Escherichia_28 (cgj-tang/MAMBO_MCMC_run): Folate biosynthesis
Organism: an organism or community that the file does not name
16 reactions and 12 genes.
The model file names no subsystems; reactions are grouped by the subsystem or pathway that their identifiers have in BiGG, VMH, KEGG or MetaCyc, so a group may be only a fragment of its pathway.

1. GTP 7,8-8,9-dihydrolase (rxn00302_c0), EC 3.5.4.16
   H2O + GTP -> Formamidopyrimidine nucleoside triphosphate  (cytosol_0)
   Genes: kb|g.3201.peg.1506

2. Formamidopyrimidine nucleoside triphosphate 7,8-8,9-dihydrolase (rxn03419_c0), EC 3.5.4.16
   H2O + Formamidopyrimidine nucleoside triphosphate <-> Formate + H+ + 2,5-Diaminopyrimidine nucleoside triphosphate  (cytosol_0)
   Genes: kb|g.3201.peg.1506

3. GTP 7,8-8,9-dihydrolase (rxn03421_c0), EC 3.5.4.16
   2,5-Diaminopyrimidine nucleoside triphosphate <-> 2,5-Diamino-6-(5'-triphosphoryl-3',4'-trihydroxy-2'-oxopentyl)- amino-4-oxopyrimidine  (cytosol_0)
   Genes: kb|g.3201.peg.1506

4. 2-Amino-4-hydroxy-6-(erythro-1,2,3-trihydroxypropyl) (rxn03174_c0), EC 3.5.4.16
   2,5-Diamino-6-(5'-triphosphoryl-3',4'-trihydroxy-2'-oxopentyl)- amino-4-oxopyrimidine -> H2O + 7,8-Dihydroneopterin 3'-triphosphate  (cytosol_0)
   Genes: kb|g.3201.peg.1506

5. Dihydroneopterin triphosphate pyrophosphatase (rxn03173_c0), EC 3.6.1.-, 3.6.1.67
   H2O + 7,8-Dihydroneopterin 3'-triphosphate -> PPi + Dihydroneopterin phosphate  (cytosol_0)
   Genes: kb|g.3201.peg.4870

6. 2-Amino-4-hydroxy-6-(erythro-1,2,3-trihydroxypropyl) (rxn03167_c0), EC 3.1.3.1
   3 H2O + 7,8-Dihydroneopterin 3'-triphosphate -> 3 Phosphate + 3 H+ + Dihydroneopterin  (cytosol_0)
   Genes: kb|g.3201.peg.3001

7. 2-Amino-4-hydroxy-6-(D-erythro-1,2,3-trihydroxypropyl)-7,8- (rxn02504_c0), EC 4.1.2.25
   Dihydroneopterin <-> Glycolaldehyde + 6-hydroxymethyl dihydropterin  (cytosol_0)
   Genes: kb|g.3201.peg.1581

8. 2-Amino-4-hydroxy-6-hydroxymethyl-7,8-dihydropteridine:4- (rxn02200_c0), EC 2.5.1.15
   ABEE + 6-hydroxymethyl dihydropterin <-> H2O + Dihydropteroate  (cytosol_0)
   Genes: kb|g.3201.peg.1376

9. 7,8-dihydropteroate:L-glutamate ligase (ADP-forming) (rxn01603_c0), EC 6.3.2.12, 6.3.2.17
   ATP + L-Glutamate + Dihydropteroate -> ADP + Phosphate + H+ + Dihydrofolate  (cytosol_0)
   Genes: (kb|g.3201.peg.2123) and (kb|g.3201.peg.2123)

10. ATP:2-amino-4-hydroxy-6-hydroxymethyl-7,8-dihydropteridine (rxn02503_c0), EC 2.7.6.3
   ATP + 6-hydroxymethyl dihydropterin <-> AMP + 2-Amino-4-hydroxy-6-hydroxymethyl-7-8-dihydropteridinediphosphate  (cytosol_0)
   Genes: kb|g.3201.peg.3051

11. 2-Amino-4-hydroxy-6-hydroxymethyl-7,8-dihydropteridine- (rxn02201_c0), EC 2.5.1.15
   ABEE + 2-Amino-4-hydroxy-6-hydroxymethyl-7-8-dihydropteridinediphosphate -> PPi + Dihydropteroate  (cytosol_0)
   Genes: kb|g.3201.peg.1376

12. NADH:6,7-dihydropteridine oxidoreductase (rxn01313_c0), EC 1.5.1.34, 1.6.99.7
   NADH + H+ + Dihydrobiopterin <-> NAD + Tetrahydrobiopterin  (cytosol_0)
   Genes: kb|g.3201.peg.2428

13. NADPH:6,7-dihydropteridine oxidoreductase (rxn01314_c0), EC 1.5.1.34
   NADPH + H+ + Dihydrobiopterin <-> NADP + Tetrahydrobiopterin  (cytosol_0)
   Genes: kb|g.3201.peg.2428

14. chorismate:L-glutamine aminotransferase (rxn01257_c0), EC 2.6.1.85
   L-Glutamine + Chorismate <-> L-Glutamate + ADC  (cytosol_0)
   Genes: (kb|g.3201.peg.4127) or (kb|g.3201.peg.758) or (kb|g.3201.peg.46)

15. Tetrahydrofolate:L-glutamate gamma-ligase (ADP-forming) (rxn00689_c0), EC 6.3.2.17
   ATP + L-Glutamate + Tetrahydrofolate -> ADP + Phosphate + H+ + THF-L-glutamate  (cytosol_0)
   Genes: (kb|g.3201.peg.2123) and (kb|g.3201.peg.2123)

16. 4-amino-4-deoxychorismate pyruvate-lyase (rxn03841_c0), EC 4.1.3.38
   ADC -> Pyruvate + H+ + ABEE  (cytosol_0)
   Genes: kb|g.3201.peg.2995